Path2Models BMID000000140901: Butirosin and neomycin biosynthesis
Organism: Nitrosococcus oceani (strain ATCC 19707 / NCIMB 11848)
2 reactions and 2 genes.
The model assigns no subsystems; reactions are grouped by the KEGG pathway of their KEGG reaction, so a group may be only a fragment of its pathway. Arrows are two-way because the pipeline did not curate directions.

1. ATP:D-glucose 6-phosphotransferase, EC 2.7.1.1, 2.7.1.2
   H(+) + beta-D-glucose 6-phosphate(2-) + ADP <=> ATP + D-glucopyranose  (intracellular)
   Genes: Noc_1347
   KEGG R00299

2. FMNH2:NADP+ oxidoreductase, EC 1.5.1.-, 1.5.1.29, 1.5.1.38, 1.5.1.39
   2 H(+) + flavin mononucleotide + NADPH <=> FMNH2 + NADP(+)  (intracellular)
   Genes: MetaCyc_GCI3_95_MONOMER
   KEGG R05706